iMK1208_HW_corrected (Streptomyces_coelicolor-GEM), a genome-scale metabolic model of Streptomyces coelicolor A3(2): subsystems with one or two reactions

Glyoxylate Metabolism
- H+ + 2 Glyoxylate => CO2 + 2-Hydroxy-3-oxopropanoate in the cytoplasm. glyoxalate carboligase (EC 4.1.1.47), encoded by SCO6201.
- ATP + (R)-Glycerate => H+ + ADP + 3-Phospho-D-glycerate in the cytoplasm. glycerate kinase (EC 2.7.1.31), encoded by SCO2145 or SCO6466.